Organism: Homo sapiens
Category: Metabolite Pathway / Metabolic

Summary:
A triglyceride (TG, triacylglycerol, TAG, or triacylglyceride) is an ester derived from glycerol and three fatty acids. Triglycerides are the main constituents of body fat in humans and other animals, as well as vegetable fat. They are also present in the blood to enable the bidirectional transference of adipose fat and blood glucose from the liver, and are a major component of human skin oils. (Wikipedia) De novo biosynthesis of triglycerides is also known as the phosphatidic acid pathway, and it is mainly associated with the liver and adipose tissue. All membrane-localized enzymes are coloured dark green in the image. First, dihydroxyacetone phosphate (or glycerone phosphate) from glycolysis is used by the cytosolic enzyme glycerol-3-phosphate dehydrogenase [NAD(+)] to synthesize sn-glycerol 3-phosphate. Second, the mitochondrial outer membrane enzyme glycerol-3-phosphate acyltransferase esterifies an acyl-group to the sn-1 position of sn-glycerol 3-phosphate to form 1-acyl-sn-glycerol 3-phosphate (lysophosphatidic acid or LPA). The next three steps are localized to the endoplasmic reticulum membrane. The enzyme 1-acyl-sn-glycerol-3-phosphate acyltransferase converts LPA into phosphatidic acid (1,2-diacyl-sn-glycerol 3-phosphate) by esterifying an acyl-group to the sn-2 position of the glycerol backbone. Next, magnesium-dependent phosphatidate phosphatase catalyzes the conversion of phosphatidic acid into diacylglycerol. Last, the enzyme diacylglycerol O-acyltransferase synthesizes triacylglycerol from diacylglycerol and a fatty acyl-CoA.

Proteins:
Glycerol-3-phosphate acyltransferase 1, mitochondrial (GPAM, Q9HCL2); Glycerol-3-phosphate dehydrogenase [NAD(+)], cytoplasmic (GPD1, P21695); 1-acyl-sn-glycerol-3-phosphate acyltransferase alpha (AGPAT1, Q99943); Diacylglycerol O-acyltransferase 1 (DGAT1, O75907); Phosphatidate phosphatase LPIN1 (LPIN1, Q14693)

Metabolites:
Coenzyme A; DG(18:3(6Z,9Z,12Z)/22:2(13Z,16Z)/0:0); Dihomo-gamma-Linolenoyl-CoA; Dihydroxyacetone phosphate; Docosadienoyl-CoA; Glycerol 3-phosphate; Hydrogen Ion; LPA(18:3(6Z,9Z,12Z)/0:0); NAD; NADH; PA(18:3(6Z,9Z,12Z)/22:2(13Z,16Z)); Phosphate; TG(18:3(6Z,9Z,12Z)/22:2(13Z,16Z)/20:3(8Z,11Z,14Z)); Water; gamma-Linolenoyl-CoA

Reactions and transport:
1. NADH + Dihydroxyacetone phosphate + Hydrogen Ion => NAD + Glycerol 3-phosphate; catalyst: Glycerol-3-phosphate dehydrogenase [NAD(+)], cytoplasmic (GPD1)
2. gamma-Linolenoyl-CoA + Glycerol 3-phosphate => Coenzyme A + LPA(18:3(6Z,9Z,12Z)/0:0); catalyst: Glycerol-3-phosphate acyltransferase 1, mitochondrial (GPAM)
3. LPA(18:3(6Z,9Z,12Z)/0:0) + Docosadienoyl-CoA => Coenzyme A + PA(18:3(6Z,9Z,12Z)/22:2(13Z,16Z)); catalyst: 1-acyl-sn-glycerol-3-phosphate acyltransferase alpha (AGPAT1)
4. Water + PA(18:3(6Z,9Z,12Z)/22:2(13Z,16Z)) => DG(18:3(6Z,9Z,12Z)/22:2(13Z,16Z)/0:0) + Phosphate; catalyst: Phosphatidate phosphatase LPIN1 (LPIN1)
5. DG(18:3(6Z,9Z,12Z)/22:2(13Z,16Z)/0:0) + Dihomo-gamma-Linolenoyl-CoA => Coenzyme A + TG(18:3(6Z,9Z,12Z)/22:2(13Z,16Z)/20:3(8Z,11Z,14Z)); catalyst: Diacylglycerol O-acyltransferase 1 (DGAT1)

Linked pathways:
Glycolysis via Dihydroxyacetone phosphate

References:
PMID 18238778, PMID 21873652, PMID 16214399, PMID 8944226, PMID 24549054, PMID 7772607, PMID 14702039, PMID 17974005

Pathway: De Novo Triacylglycerol Biosynthesis TG(18:3(6Z,9Z,12Z)/22:2(13Z,16Z)/20:3(8Z,11Z,14Z)) (SMP0033366, PW034268)